A KEGG organism pathway
Organism: Pandoraea pnomenusa (Prokaryotes > Bacteria > Betaproteobacteria > Pandoraea) (part 3 of 8)
The steps and any description are KEGG's general ones. This genome's genes are matched to them by orthology.

Reaction sequence 28
4. D-glycero-beta-D-manno-Heptose 1-phosphate <=> ADP-D-glycero-beta-D-manno-heptose. ATP + D-glycero-beta-D-manno-Heptose 1-phosphate <=> Diphosphate + ADP-D-glycero-beta-D-manno-heptose (R05644, EC 2.7.7.70). Catalysed by D-glycero-beta-D-manno-heptose 1-phosphate adenylyltransferase: X636_12715.
5. ADP-D-glycero-beta-D-manno-heptose <=> ADP-L-glycero-beta-D-manno-heptose (R05176, EC 5.1.3.20). Catalysed by ADP-L-glycero-D-manno-heptose 6-epimerase: X636_16715.

Reaction sequence 29
1. L-Tyrosine <=> 3-(4-Hydroxyphenyl)pyruvate. L-Tyrosine + 2-Oxoglutarate <=> 3-(4-Hydroxyphenyl)pyruvate + L-Glutamate (R00734, EC 2.6.1.57, 2.6.1.9). Catalysed by histidinol-phosphate aminotransferase: X636_08650, X636_19990; aromatic-amino-acid transaminase: X636_09110, X636_13925, X636_19325.
2. 3-(4-Hydroxyphenyl)pyruvate <=> Homogentisate. 3-(4-Hydroxyphenyl)pyruvate + Oxygen <=> Homogentisate + CO2 (R02521, EC 1.13.11.27). Catalysed by 4-hydroxyphenylpyruvate dioxygenase: X636_13935.
3. Homogentisate <=> 4-Maleylacetoacetate. Homogentisate + Oxygen <=> 4-Maleylacetoacetate (R02519, EC 1.13.11.5). Catalysed by homogentisate 1,2-dioxygenase: X636_23940.
4. 4-Maleylacetoacetate <=> 4-Fumarylacetoacetate (R03181, EC 5.2.1.2). Catalysed by maleylacetoacetate isomerase: X636_13140, X636_13715.
5. 4-Fumarylacetoacetate <=> Acetoacetate + Fumarate. Acetoacetate + Fumarate <=> 4-Fumarylacetoacetate + H2O (R01364, EC 3.7.1.2). Catalysed by fumarylacetoacetase: X636_23935; fumarylacetoacetate (FAA) hydrolase: X636_12665.

Reaction sequence 30
1. L-Valine <=> 3-Methyl-2-oxobutanoic acid. Reaction R01214 (X636_13630), as in step 5 of reaction sequence 7.
2. 3-Methyl-2-oxobutanoic acid <=> 2-Dehydropantoate. 5,10-Methylenetetrahydrofolate + 3-Methyl-2-oxobutanoic acid + H2O <=> Tetrahydrofolate + 2-Dehydropantoate (R01226, EC 2.1.2.11). Catalysed by 3-methyl-2-oxobutanoate hydroxymethyltransferase: X636_05430.
3. 2-Dehydropantoate <=> (R)-Pantoate. (R)-Pantoate + NADP+ <=> 2-Dehydropantoate + NADPH + H+ (R02472, EC 1.1.1.169). Catalysed by 2-dehydropantoate 2-reductase: X636_05885, X636_09120, X636_13540, X636_17910.
4. New starting compound: L-Aspartate <=> beta-Alanine. L-Aspartate <=> beta-Alanine + CO2 (R00489, EC 4.1.1.11). Catalysed by aspartate 1-decarboxylase: X636_16855.
5. (R)-Pantoate + beta-Alanine <=> Pantothenate. ATP + (R)-Pantoate + beta-Alanine <=> AMP + Diphosphate + Pantothenate (R02473, EC 6.3.2.1). Catalysed by pantoate--beta-alanine ligase: X636_16860.

Reaction sequence 31
1. D-Fructose 6-phosphate + D-Glyceraldehyde 3-phosphate <=> D-Erythrose 4-phosphate + D-Xylulose 5-phosphate (R01067, EC 2.2.1.1). Catalysed by transketolase: X636_07160.
2. D-Erythrose 4-phosphate + D-Fructose 6-phosphate <=> Sedoheptulose 7-phosphate + D-Glyceraldehyde 3-phosphate. Sedoheptulose 7-phosphate + D-Glyceraldehyde 3-phosphate <=> D-Erythrose 4-phosphate + D-Fructose 6-phosphate (R08575, EC 2.2.1.2). Catalysed by transaldolase: X636_21270.
3. Sedoheptulose 7-phosphate + D-Glyceraldehyde 3-phosphate <=> D-Ribose 5-phosphate + D-Xylulose 5-phosphate (R01641, EC 2.2.1.1). Catalysed by transketolase: X636_07160.
4. D-Xylulose 5-phosphate <=> D-Ribulose 5-phosphate. D-Ribulose 5-phosphate <=> D-Xylulose 5-phosphate (R01529, EC 5.1.3.1). Catalysed by ribulose-phosphate 3-epimerase: X636_08000.
5. D-Ribulose 5-phosphate <=> D-Ribose 5-phosphate. D-Ribose 5-phosphate <=> D-Ribulose 5-phosphate (R01056, EC 5.3.1.6). Catalysed by ribose 5-phosphate isomerase A: X636_21275.

Reaction sequence 32
1. Pantothenate <=> D-4'-Phosphopantothenate. ATP + Pantothenate <=> ADP + D-4'-Phosphopantothenate (R03018, EC 2.7.1.33). Catalysed by type III pantothenate kinase: X636_12730.
2. D-4'-Phosphopantothenate <=> (R)-4'-Phosphopantothenoyl-L-cysteine. CTP + D-4'-Phosphopantothenate + L-Cysteine <=> CMP + Diphosphate + (R)-4'-Phosphopantothenoyl-L-cysteine (R04231, EC 6.3.2.5). Catalysed by phosphopantothenoylcysteine decarboxylase / phosphopantothenate---cysteine ligase: X636_05105.
3. (R)-4'-Phosphopantothenoyl-L-cysteine <=> Pantetheine 4'-phosphate. (R)-4'-Phosphopantothenoyl-L-cysteine <=> Pantetheine 4'-phosphate + CO2 (R03269, EC 4.1.1.36). Catalysed by phosphopantothenoylcysteine decarboxylase / phosphopantothenate---cysteine ligase: X636_05105.
4. Pantetheine 4'-phosphate <=> Dephospho-CoA. ATP + Pantetheine 4'-phosphate <=> Diphosphate + Dephospho-CoA (R03035, EC 2.7.7.3). Catalysed by pantetheine-phosphate adenylyltransferase: X636_13180.
5. Dephospho-CoA <=> CoA. ATP + Dephospho-CoA <=> ADP + CoA (R00130, EC 2.7.1.24). Catalysed by dephospho-CoA kinase: X636_07775.

Reaction sequence 33
1. Pimeloyl-[acyl-carrier protein] <=> 8-Amino-7-oxononanoate. Pimeloyl-[acyl-carrier protein] + L-Alanine <=> 8-Amino-7-oxononanoate + Acyl-carrier protein + CO2 (R10124, EC 2.3.1.47). Catalysed by 8-amino-7-oxononanoate synthase: X636_12515.
2. New starting compound: Pimeloyl-CoA <=> 8-Amino-7-oxononanoate. Pimeloyl-CoA + L-Alanine <=> 8-Amino-7-oxononanoate + CoA + CO2 (R03210, EC 2.3.1.47). Catalysed by 8-amino-7-oxononanoate synthase: X636_12515.
3. 8-Amino-7-oxononanoate <=> 7,8-Diaminononanoate. S-Adenosyl-L-methionine + 8-Amino-7-oxononanoate <=> S-Adenosyl-4-methylthio-2-oxobutanoate + 7,8-Diaminononanoate (R03231, EC 2.6.1.62). Catalysed by adenosylmethionine---8-amino-7-oxononanoate aminotransferase: X636_12520.
4. 7,8-Diaminononanoate <=> Dethiobiotin. ATP + 7,8-Diaminononanoate + CO2 <=> ADP + Orthophosphate + Dethiobiotin (R03182, EC 6.3.3.3). Catalysed by dethiobiotin synthetase: X636_12510.
5. Dethiobiotin <=> Biotin. Dethiobiotin + Sulfur donor + 2 S-Adenosyl-L-methionine + 2 e- + 2 H+ <=> Biotin + 2 L-Methionine + 2 5'-Deoxyadenosine (R01078, EC 2.8.1.6). Catalysed by biotin synthase: X636_12505.

Reaction sequence 34
1. L-Arginine <=> N2-Succinyl-L-arginine. Succinyl-CoA + L-Arginine <=> CoA + N2-Succinyl-L-arginine (R00832, EC 2.3.1.109). Catalysed by arginine N-succinyltransferase: X636_24030.
2. N2-Succinyl-L-arginine <=> N2-Succinyl-L-ornithine. N2-Succinyl-L-arginine + 2 H2O <=> N2-Succinyl-L-ornithine + CO2 + 2 Ammonia (R04189, EC 3.5.3.23). Catalysed by succinylarginine dihydrolase: X636_23910.
3. N2-Succinyl-L-ornithine <=> N-Succinyl-L-glutamate 5-semialdehyde. N2-Succinyl-L-ornithine + 2-Oxoglutarate <=> N-Succinyl-L-glutamate 5-semialdehyde + L-Glutamate (R04217, EC 2.6.1.81). Catalysed by succinylornithine aminotransferase: X636_24035.
4. N-Succinyl-L-glutamate 5-semialdehyde <=> N-Succinyl-L-glutamate. N-Succinyl-L-glutamate 5-semialdehyde + NAD+ + H2O <=> N-Succinyl-L-glutamate + NADH + H+ (R05049, EC 1.2.1.71). Catalysed by succinylglutamic semialdehyde dehydrogenase: X636_23915.
5. N-Succinyl-L-glutamate <=> L-Glutamate. N-Succinyl-L-glutamate + H2O <=> L-Glutamate + Succinate (R00411, EC 3.5.1.96). Catalysed by succinylglutamate desuccinylase: X636_23920.

Reaction sequence 35
1. GTP <=> (8S)-3',8-Cyclo-7,8-dihydroguanosine 5'-triphosphate. GTP + S-Adenosyl-L-methionine + Reduced acceptor <=> (8S)-3',8-Cyclo-7,8-dihydroguanosine 5'-triphosphate + 5'-Deoxyadenosine + L-Methionine + Acceptor (R09394, EC 4.1.99.22). Catalysed by GTP 3',8-cyclase: X636_06090.
2. (8S)-3',8-Cyclo-7,8-dihydroguanosine 5'-triphosphate <=> Precursor Z. (8S)-3',8-Cyclo-7,8-dihydroguanosine 5'-triphosphate + H2O <=> Precursor Z + Diphosphate (R11372, EC 4.6.1.17). Catalysed by cyclic pyranopterin monophosphate synthase: X636_03670.
3. Precursor Z <=> Molybdopterin. Precursor Z + 2 Thiocarboxy-[sulfur-carrier protein] <=> Molybdopterin + 2 Sulfur-carrier protein (R09395, EC 2.8.1.12). Catalysed by molybdopterin synthase catalytic subunit: X636_21600.
4. Molybdopterin <=> Adenylated molybdopterin. ATP + Molybdopterin <=> Diphosphate + Adenylated molybdopterin (R09726, EC 2.7.7.75). Catalysed by molybdopterin adenylyltransferase: X636_19020.
5. Adenylated molybdopterin <=> Molybdoenzyme molybdenum cofactor. Adenylated molybdopterin + Molybdate <=> Molybdoenzyme molybdenum cofactor + AMP + H2O (R09735, EC 2.10.1.1). Catalysed by molybdopterin molybdotransferase: X636_06105, X636_21590.

Reaction sequence 36
1. IMP <=> N6-(1,2-Dicarboxyethyl)-AMP. GTP + IMP + L-Aspartate <=> GDP + Orthophosphate + N6-(1,2-Dicarboxyethyl)-AMP (R01135, EC 6.3.4.4). Catalysed by adenylosuccinate synthase: X636_13000, X636_20350, X636_23075.
2. N6-(1,2-Dicarboxyethyl)-AMP <=> AMP. N6-(1,2-Dicarboxyethyl)-AMP <=> Fumarate + AMP (R01083, EC 4.3.2.2). Catalysed by adenylosuccinate lyase: X636_14885.
3. AMP <=> ADP. ATP + AMP <=> 2 ADP (R00127, EC 2.7.4.3). Catalysed by adenylate kinase: X636_05245.
4. ADP <=> ATP. ATP + NDP <=> ADP + Nucleoside triphosphate (R00331, EC 2.7.4.6). Catalysed by nucleoside-diphosphate kinase: X636_20280.

Reaction sequence 37
1. D-Ribulose 5-phosphate <=> D-Arabinose 5-phosphate. D-Arabinose 5-phosphate <=> D-Ribulose 5-phosphate (R01530, EC 5.3.1.13). Catalysed by arabinose-5-phosphate isomerase: X636_13290.
2. D-Arabinose 5-phosphate <=> 3-Deoxy-D-manno-octulosonate 8-phosphate. 3-Deoxy-D-manno-octulosonate 8-phosphate + Orthophosphate <=> Phosphoenolpyruvate + D-Arabinose 5-phosphate + H2O (R03254, EC 2.5.1.55). Catalysed by 2-dehydro-3-deoxyphosphooctonate aldolase (KDO 8-P synthase): X636_19515.
3. 3-Deoxy-D-manno-octulosonate 8-phosphate <=> 3-Deoxy-D-manno-octulosonate. 3-Deoxy-D-manno-octulosonate 8-phosphate + H2O <=> 3-Deoxy-D-manno-octulosonate + Orthophosphate (R03350, EC 3.1.3.45). Catalysed by 3-deoxy-D-manno-octulosonate 8-phosphate phosphatase (KDO 8-P phosphatase): X636_13285.
4. 3-Deoxy-D-manno-octulosonate <=> CMP-3-deoxy-D-manno-octulosonate. CTP + 3-Deoxy-D-manno-octulosonate <=> Diphosphate + CMP-3-deoxy-D-manno-octulosonate (R03351, EC 2.7.7.38). Catalysed by 3-deoxy-manno-octulosonate cytidylyltransferase (CMP-KDO synthetase): X636_05240.

Reaction sequence 38 (genes listed for only part of it)
1. L-Histidine <=> Urocanate. L-Histidine <=> Urocanate + Ammonia (R01168, EC 4.3.1.3). Catalysed by histidine ammonia-lyase: X636_23420.
2. Urocanate <=> 4-Imidazolone-5-propanoate. 4-Imidazolone-5-propanoate <=> Urocanate + H2O (R02914, EC 4.2.1.49). Catalysed by urocanate hydratase: X636_23415.
3. 4-Imidazolone-5-propanoate <=> N-Formimino-L-glutamate. 4-Imidazolone-5-propanoate + H2O <=> N-Formimino-L-glutamate (R02288, EC 3.5.2.7). Catalysed by imidazolonepropionase: X636_23430.
4. N-Formimino-L-glutamate <=> N-Formyl-L-glutamate. Reaction R02286. No gene is listed for this step.
5. N-Formyl-L-glutamate <=> L-Glutamate. Reaction R00525. No gene is listed for this step.
- Alternative to steps 4-5: N-Formimino-L-glutamate <=> L-Glutamate. N-Formimino-L-glutamate + H2O <=> L-Glutamate + Formamide (R02285, EC 3.5.3.8). Catalysed by formiminoglutamase: X636_03330.

Reaction sequence 39
1. beta-D-Glucose 6-phosphate <=> D-Glucono-1,5-lactone 6-phosphate. beta-D-Glucose 6-phosphate + NADP+ <=> D-Glucono-1,5-lactone 6-phosphate + NADPH + H+ (R02736, EC 1.1.1.363, 1.1.1.49). Catalysed by glucose-6-phosphate 1-dehydrogenase: X636_15970.
2. D-Glucono-1,5-lactone 6-phosphate <=> 6-Phospho-D-gluconate. D-Glucono-1,5-lactone 6-phosphate + H2O <=> 6-Phospho-D-gluconate (R02035, EC 3.1.1.31). Catalysed by 6-phosphogluconolactonase: X636_15975.
3. 6-Phospho-D-gluconate <=> 2-Dehydro-3-deoxy-6-phospho-D-gluconate. 6-Phospho-D-gluconate <=> 2-Dehydro-3-deoxy-6-phospho-D-gluconate + H2O (R02036, EC 4.2.1.12). Catalysed by phosphogluconate dehydratase: X636_14695, X636_15965.
4. 2-Dehydro-3-deoxy-6-phospho-D-gluconate <=> D-Glyceraldehyde 3-phosphate + Pyruvate (R05605, EC 4.1.2.14). Catalysed by 2-dehydro-3-deoxyphosphogluconate aldolase / (4S)-4-hydroxy-2-oxoglutarate aldolase: X636_14700.

Reaction sequence 40
1. Glycine + Lipoylprotein <=> [Protein]-S8-aminomethyldihydrolipoyllysine + CO2 (R03425, EC 1.4.4.2). Catalysed by glycine cleavage system P protein (glycine dehydrogenase): X636_09860.
2. [Protein]-S8-aminomethyldihydrolipoyllysine + Tetrahydrofolate <=> Dihydrolipoylprotein + 5,10-Methylenetetrahydrofolate + Ammonia (R04125, EC 2.1.2.10). Catalysed by glycine cleavage system T protein (aminomethyltransferase): X636_09870.
3. Dihydrolipoylprotein <=> Lipoylprotein. Dihydrolipoylprotein + NAD+ <=> Lipoylprotein + NADH + H+ (R03815, EC 1.8.1.4). Catalysed by dihydrolipoyl dehydrogenase: X636_00095, X636_20400.
4. From the substrate of step 2: Glycine + Tetrahydrofolate <=> Ammonia + 5,10-Methylenetetrahydrofolate. Glycine + Tetrahydrofolate + NAD+ <=> 5,10-Methylenetetrahydrofolate + Ammonia + CO2 + NADH + H+ (R01221, EC 1.4.1.27). Catalysed by glycine cleavage system P protein (glycine dehydrogenase): X636_09860; dihydrolipoyl dehydrogenase: X636_00095, X636_20400; glycine cleavage system T protein (aminomethyltransferase): X636_09870; glycine cleavage system H protein: X636_09865.

Reaction sequence 41
1. 3-Methyl-2-oxobutanoic acid + Acetyl-CoA <=> alpha-Isopropylmalate. alpha-Isopropylmalate + CoA <=> Acetyl-CoA + 3-Methyl-2-oxobutanoic acid + H2O (R01213, EC 2.3.3.13). Catalysed by 2-isopropylmalate synthase: X636_00615, X636_13945.
2. alpha-Isopropylmalate => (2R,3S)-3-Isopropylmalate. alpha-Isopropylmalate <=> 2-Isopropylmaleate + H2O (R03968, EC 4.2.1.33). Catalysed by 3-isopropylmalate/(R)-2-methylmalate dehydratase large subunit: X636_01785, X636_02555, X636_19905; 3-isopropylmalate/(R)-2-methylmalate dehydratase small subunit: X636_01780, X636_19915. Then: (2R,3S)-3-Isopropylmalate <=> 2-Isopropylmaleate + H2O (R04001, EC 4.2.1.33). Catalysed by 3-isopropylmalate/(R)-2-methylmalate dehydratase large subunit: X636_01785, X636_02555, X636_19905; 3-isopropylmalate/(R)-2-methylmalate dehydratase small subunit: X636_01780, X636_19915.
3. (2R,3S)-3-Isopropylmalate <=> 4-Methyl-2-oxopentanoate. (2R,3S)-3-Isopropylmalate + NAD+ <=> (2S)-2-Isopropyl-3-oxosuccinate + NADH + H+ (R04426, EC 1.1.1.85). Catalysed by 3-isopropylmalate dehydrogenase: X636_19920. Then: 4-Methyl-2-oxopentanoate + CO2 <=> (2S)-2-Isopropyl-3-oxosuccinate (R01652). Non-enzymatic.

Reaction sequence 42 (genes listed for only part of it)
1. Acetyl-CoA <=> Malonyl-CoA. ATP + Acetyl-CoA + HCO3- <=> ADP + Orthophosphate + Malonyl-CoA (R00742, EC 6.4.1.2). Catalysed by acetyl-CoA carboxylase, biotin carboxylase subunit: X636_07295, X636_08500; acetyl-CoA carboxylase carboxyl transferase subunit alpha: X636_20065; acetyl-CoA carboxylase carboxyl transferase subunit beta: X636_19960; acetyl-CoA carboxylase biotin carboxyl carrier protein: X636_07290.
2. Malonyl-CoA <=> Malonyl-[acyl-carrier protein]. Malonyl-CoA + Acyl-carrier protein <=> CoA + Malonyl-[acyl-carrier protein] (R01626, EC 2.3.1.39). Catalysed by [acyl-carrier-protein] S-malonyltransferase: X636_06030.
3. From the substrate of step 1: Acetyl-CoA <=> Acetyl-[acyl-carrier protein]. Reaction R01624. No gene is listed for this step.
4. Acetyl-[acyl-carrier protein] + Malonyl-[acyl-carrier protein] <=> Acetoacetyl-[acp]. Reaction R04355 (X636_06015), as in step 1 of reaction sequence 1.
- Alternative to steps 3-4: Acetyl-CoA + Malonyl-[acyl-carrier protein] <=> Acetoacetyl-[acp]. Acetyl-CoA + Malonyl-[acyl-carrier protein] <=> Acetoacetyl-[acp] + CoA + CO2 (R10707, EC 2.3.1.180). Catalysed by 3-oxoacyl-[acyl-carrier-protein] synthase III: X636_06035.

Reaction sequence 43
1. D-Glucose 1-phosphate <=> dTDP-glucose. dTTP + D-Glucose 1-phosphate <=> Diphosphate + dTDP-glucose (R02328, EC 2.7.7.24). Catalysed by glucose-1-phosphate thymidylyltransferase: X636_04695.
2. dTDP-glucose <=> dTDP-4-oxo-6-deoxy-D-glucose. dTDP-glucose <=> dTDP-4-oxo-6-deoxy-D-glucose + H2O (R06513, EC 4.2.1.46). Catalysed by dTDP-glucose 4,6-dehydratase: X636_04700.
3. dTDP-4-oxo-6-deoxy-D-glucose <=> dTDP-4-dehydro-beta-L-rhamnose (R06514, EC 5.1.3.13). Catalysed by dTDP-4-dehydrorhamnose 3,5-epimerase: X636_04690.
4. dTDP-4-dehydro-beta-L-rhamnose <=> dTDP-L-rhamnose. dTDP-L-rhamnose + NADP+ <=> dTDP-4-dehydro-beta-L-rhamnose + NADPH + H+ (R02777, EC 1.1.1.133). Catalysed by dTDP-4-dehydrorhamnose reductase: X636_21125.

Reaction sequence 44
1. Octanoyl-[acp] <=> [Lipoyl-carrier protein E2]-N6-octanoyl-L-lysine. Octanoyl-[acp] + Lipoyl-carrier protein E2 <=> [Lipoyl-carrier protein E2]-N6-octanoyl-L-lysine + Acyl-carrier protein (R12427, EC 2.3.1.181). Catalysed by lipoyl(octanoyl) transferase: X636_12810.
2. [Lipoyl-carrier protein E2]-N6-octanoyl-L-lysine <=> Enzyme N6-(dihydrolipoyl)lysine. [Lipoyl-carrier protein E2]-N6-octanoyl-L-lysine + [Fe-S] cluster scaffold protein carrying a [4Fe-4S]2+ cluster + 2 S-Adenosyl-L-methionine + 2 Reduced [2Fe-2S] ferredoxin + 8 H+ <=> Enzyme N6-(dihydrolipoyl)lysine + [Fe-S] cluster scaffold protein + 2 Hydrogen sulfide + 4 Fe2+ + 2 L-Methionine + 2 5'-Deoxyadenosine + 2 Oxidized [2Fe-2S] ferredoxin (R12423, EC 2.8.1.8). Catalysed by lipoyl synthase: X636_12815.
3. From the substrate of step 1: Octanoyl-[acp] <=> [Glycine cleavage system H]-N6-octanoyl-L-lysine. Octanoyl-[acp] + Glycine cleavage system H <=> [Glycine cleavage system H]-N6-octanoyl-L-lysine + Acyl-carrier protein (R12428, EC 2.3.1.181). Catalysed by lipoyl(octanoyl) transferase: X636_12810.
4. [Glycine cleavage system H]-N6-octanoyl-L-lysine <=> Dihydrolipoylprotein. [Glycine cleavage system H]-N6-octanoyl-L-lysine + [Fe-S] cluster scaffold protein carrying a [4Fe-4S]2+ cluster + 2 S-Adenosyl-L-methionine + 2 Reduced [2Fe-2S] ferredoxin + 8 H+ <=> Dihydrolipoylprotein + [Fe-S] cluster scaffold protein + 2 Hydrogen sulfide + 4 Fe2+ + 2 L-Methionine + 2 5'-Deoxyadenosine + 2 Oxidized [2Fe-2S] ferredoxin (R12424, EC 2.8.1.8). Catalysed by lipoyl synthase: X636_12815.

Reaction sequence 45
1. UDP-N-acetyl-alpha-D-glucosamine <=> UDP-2-acetamido-2,6-dideoxy-beta-L-arabino-hexos-4-ulose. UDP-N-acetyl-alpha-D-glucosamine <=> UDP-2-acetamido-2,6-dideoxy-beta-L-arabino-hexos-4-ulose + H2O (R09697, EC 4.2.1.115). Catalysed by UDP-N-acetylglucosamine 4,6-dehydratase: X636_09600.
2. UDP-2-acetamido-2,6-dideoxy-beta-L-arabino-hexos-4-ulose <=> UDP-2-acetamido-2,6-dideoxy-beta-L-lyxo-4-hexulose (R12553, EC 1.1.1.367). Catalysed by UDP-2-acetamido-2,6-beta-L-arabino-hexul-4-ose reductase: X636_09595.
3. UDP-2-acetamido-2,6-dideoxy-beta-L-lyxo-4-hexulose <=> UDP-2-acetamido-2,6-dideoxy-beta-L-talose. UDP-2-acetamido-2,6-dideoxy-beta-L-lyxo-4-hexulose + NADPH + H+ <=> UDP-2-acetamido-2,6-dideoxy-beta-L-talose + NADP+ (R12552, EC 1.1.1.367). Catalysed by UDP-2-acetamido-2,6-beta-L-arabino-hexul-4-ose reductase: X636_09595.
4. UDP-2-acetamido-2,6-dideoxy-beta-L-talose <=> UDP-N-acetyl-beta-L-fucosamine (R10676, EC 5.1.3.28). Catalysed by UDP-N-acetyl-L-fucosamine synthase: X636_09590.

Reaction sequence 46
1. GMP <=> Guanosine. GMP + H2O <=> Guanosine + Orthophosphate (R01227, EC 3.1.3.5). Catalysed by 5'-nucleotidase: X636_14400; 5'/3'-nucleotidase: X636_20245.
2. Guanosine <=> Guanine. Guanosine + Orthophosphate <=> Guanine + alpha-D-Ribose 1-phosphate (R02147, EC 2.4.2.1). Catalysed by purine-nucleoside/S-methyl-5'-thioadenosine phosphorylase / adenosine deaminase: X636_24665; purine/pyrimidine-nucleoside phosphorylase: X636_05285.
3. Guanine <=> Xanthine. Guanine + H2O <=> Xanthine + Ammonia (R01676, EC 3.5.4.3). Catalysed by guanine deaminase: X636_02505.
4. Xanthine <=> Urate. Reaction R02103 (X636_02480, X636_02485), as in step 1 of reaction sequence 23.

Reaction sequence 47
1. 1,6-Anhydro-N-acetyl-beta-muramate <=> N-Acetylmuramic acid 6-phosphate. ATP + 1,6-Anhydro-N-acetyl-beta-muramate + H2O <=> ADP + N-Acetylmuramic acid 6-phosphate (R12755, EC 2.7.1.170). Catalysed by anhydro-N-acetylmuramic acid kinase: X636_14630.
2. N-Acetylmuramic acid 6-phosphate <=> N-Acetylmuramate. N-Acetylmuramic acid 6-phosphate + H2O <=> N-Acetylmuramate + Orthophosphate (R11785, EC 3.1.3.105). Catalysed by N-acetyl-D-muramate 6-phosphate phosphatase: X636_18925.
3. N-Acetylmuramate <=> N-Acetylmuramic acid alpha-1-phosphate. N-Acetylmuramate + ATP <=> N-Acetylmuramic acid alpha-1-phosphate + ADP (R11024, EC 2.7.1.221). Catalysed by N-acetylmuramate 1-kinase: X636_07050.
4. N-Acetylmuramic acid alpha-1-phosphate <=> UDP-N-acetylmuramate. N-Acetylmuramic acid alpha-1-phosphate + UTP <=> UDP-N-acetylmuramate + Diphosphate (R11025, EC 2.7.7.99). Catalysed by N-acetyl-alpha-D-muramate 1-phosphate uridylyltransferase: X636_07055.

Reaction sequence 48
1. 3-Phospho-D-glycerate <=> 3-Phosphonooxypyruvate. 3-Phospho-D-glycerate + NAD+ <=> 3-Phosphonooxypyruvate + NADH + H+ (R01513, EC 1.1.1.95). Catalysed by D-3-phosphoglycerate dehydrogenase / 2-oxoglutarate reductase: X636_11180.
2. 3-Phosphonooxypyruvate <=> O-Phospho-L-serine. O-Phospho-L-serine + 2-Oxoglutarate <=> 3-Phosphonooxypyruvate + L-Glutamate (R04173, EC 2.6.1.52). Catalysed by phosphoserine aminotransferase: X636_16650, X636_18680.
3. O-Phospho-L-serine <=> L-Serine. O-Phospho-L-serine + H2O <=> L-Serine + Orthophosphate (R00582, EC 3.1.3.3). Catalysed by phosphoserine phosphatase: X636_24605.

Reaction sequence 49
1. Chorismate <=> Prephenate (R01715, EC 5.4.99.5). Catalysed by chorismate mutase: X636_16935; chorismate mutase / prephenate dehydratase: X636_16655.
2. Prephenate <=> Phenylpyruvate. Prephenate <=> Phenylpyruvate + H2O + CO2 (R01373, EC 4.2.1.51, 4.2.1.91). Catalysed by cyclohexadienyl dehydratase: X636_09805; chorismate mutase / prephenate dehydratase: X636_16655.
3. Phenylpyruvate <=> L-Phenylalanine. L-Phenylalanine + 2-Oxoglutarate <=> Phenylpyruvate + L-Glutamate (R00694, EC 2.6.1.57, 2.6.1.9). Catalysed by histidinol-phosphate aminotransferase: X636_08650, X636_19990; aromatic-amino-acid transaminase: X636_09110, X636_13925, X636_19325.

Reaction sequence 50
1. L-Glutamate <=> L-Glutamyl 5-phosphate. ATP + L-Glutamate <=> ADP + L-Glutamyl 5-phosphate (R00239, EC 2.7.2.11). Catalysed by glutamate 5-kinase: X636_07395.
2. L-Glutamyl 5-phosphate <=> L-Glutamate 5-semialdehyde. L-Glutamate 5-semialdehyde + Orthophosphate + NADP+ <=> L-Glutamyl 5-phosphate + NADPH + H+ (R03313, EC 1.2.1.41). Catalysed by glutamate-5-semialdehyde dehydrogenase: X636_07115.
3. L-Glutamate 5-semialdehyde <=> (S)-1-Pyrroline-5-carboxylate. L-Glutamate 5-semialdehyde <=> (S)-1-Pyrroline-5-carboxylate + H2O (R03314). Non-enzymatic.
4. (S)-1-Pyrroline-5-carboxylate <=> L-Proline. L-Proline + NADP+ <=> (S)-1-Pyrroline-5-carboxylate + NADPH + H+ (R01251, EC 1.5.1.2). Catalysed by pyrroline-5-carboxylate reductase: X636_05595.

Reaction sequence 51
1. alpha-D-Glucose <=> alpha-D-Glucose 6-phosphate. ATP + alpha-D-Glucose <=> ADP + alpha-D-Glucose 6-phosphate (R01786, EC 2.7.1.2). Catalysed by glucokinase: X636_15980.
2. alpha-D-Glucose 6-phosphate <=> D-Glucose 1-phosphate. D-Glucose 1-phosphate <=> alpha-D-Glucose 6-phosphate (R00959, EC 5.4.2.2). Catalysed by phosphomannomutase / phosphoglucomutase: X636_06660.
3. D-Glucose 1-phosphate <=> UDP-glucose. UTP + D-Glucose 1-phosphate <=> Diphosphate + UDP-glucose (R00289, EC 2.7.7.9). Catalysed by UTP--glucose-1-phosphate uridylyltransferase: X636_01705.

Reaction sequence 52
1. Nitrate <=> Nitrite. Nitrite + Acceptor + H2O <=> Nitrate + Reduced acceptor (R00798, EC 1.7.99.-). Catalysed by nitrate reductase / nitrite oxidoreductase, alpha subunit: X636_23310; nitrate reductase / nitrite oxidoreductase, beta subunit: X636_23305; assimilatory nitrate reductase catalytic subunit: X636_04070; nitrate reductase gamma subunit: X636_23295.
2. Nitrite <=> Ammonia. Ammonia + 3 NAD+ + 2 H2O <=> Nitrite + 3 NADH + 3 H+ (R00787, EC 1.7.1.4). Catalysed by nitrite reductase [NAD(P)H] small subunit: X636_04075; nitrite reductase [NAD(P)H] large subunit: X636_04080. Alternatively: Ammonia + 3 NADP+ + 2 H2O <=> Nitrite + 3 NADPH + 3 H+ (R00789, EC 1.7.1.4). Catalysed by nitrite reductase [NAD(P)H] small subunit: X636_04075; nitrite reductase [NAD(P)H] large subunit: X636_04080.

Reaction sequence 53
1. Phosphatidate <=> CDP-diacylglycerol. CTP + Phosphatidate <=> Diphosphate + CDP-diacylglycerol (R01799, EC 2.7.7.41). Catalysed by phosphatidate cytidylyltransferase: X636_21830.
2. CDP-diacylglycerol <=> Phosphatidylserine. CDP-diacylglycerol + L-Serine <=> CMP + Phosphatidylserine (R01800, EC 2.7.8.8). Catalysed by CDP-diacylglycerol---serine O-phosphatidyltransferase: X636_00625.
3. Phosphatidylserine <=> Phosphatidylethanolamine. Phosphatidylserine <=> Phosphatidylethanolamine + CO2 (R02055, EC 4.1.1.65). Catalysed by phosphatidylserine decarboxylase: X636_00630, X636_17535, X636_23375.

Reaction sequence 54
1. Carbamoyl phosphate + L-Ornithine <=> L-Citrulline. Carbamoyl phosphate + L-Ornithine <=> Orthophosphate + L-Citrulline (R01398, EC 2.1.3.3). Catalysed by ornithine carbamoyltransferase: X636_05280.
2. L-Citrulline + L-Aspartate <=> N-(L-Arginino)succinate. ATP + L-Citrulline + L-Aspartate <=> AMP + Diphosphate + N-(L-Arginino)succinate (R01954, EC 6.3.4.5). Catalysed by argininosuccinate synthase: X636_12210.
3. N-(L-Arginino)succinate <=> L-Arginine + Fumarate. N-(L-Arginino)succinate <=> Fumarate + L-Arginine (R01086, EC 4.3.2.1). Catalysed by argininosuccinate lyase: X636_14240, X636_16930.

Reaction sequence 55
1. L-Glutamate <=> gamma-L-Glutamyl-L-cysteine. ATP + L-Glutamate + L-Cysteine <=> ADP + Orthophosphate + gamma-L-Glutamyl-L-cysteine (R00894, EC 6.3.2.2). Catalysed by glutamate---cysteine ligase: X636_00155, X636_12905; glutamate---cysteine ligase / carboxylate-amine ligase: X636_10505.
2. gamma-L-Glutamyl-L-cysteine <=> Glutathione. ATP + gamma-L-Glutamyl-L-cysteine + Glycine <=> ADP + Orthophosphate + Glutathione (R00497, EC 6.3.2.3). Catalysed by glutathione synthase: X636_12915.

Reaction sequence 56
1. Benzene <=> Phenol. Benzene + Oxygen + NADH + H+ <=> Phenol + NAD+ + H2O (R10042, EC 1.14.13.244). Catalysed by phenol/toluene 2-monooxygenase (NADH) P3/A3: X636_07535; phenol/toluene 2-monooxygenase (NADH) P1/A1: X636_07525; phenol/toluene 2-monooxygenase (NADH) P2/A2: X636_07530; phenol/toluene 2-monooxygenase (NADH) P4/A4: X636_07540; phenol/toluene 2-monooxygenase (NADH) P5/A5: X636_07545; phenol/toluene 2-monooxygenase (NADH) P0/A0: X636_07520.
2. Phenol <=> Catechol. Phenol + Oxygen + NADH + H+ <=> Catechol + NAD+ + H2O (R10043, EC 1.14.13.244). Catalysed by phenol/toluene 2-monooxygenase (NADH) P3/A3: X636_07535; phenol/toluene 2-monooxygenase (NADH) P1/A1: X636_07525; phenol/toluene 2-monooxygenase (NADH) P2/A2: X636_07530; phenol/toluene 2-monooxygenase (NADH) P4/A4: X636_07540; phenol/toluene 2-monooxygenase (NADH) P5/A5: X636_07545; phenol/toluene 2-monooxygenase (NADH) P0/A0: X636_07520.

Reaction sequence 57
1. Salicylate <=> 2,5-Dihydroxybenzoate. Salicylate + NADH + Oxygen + H+ <=> 2,5-Dihydroxybenzoate + NAD+ + H2O (R07709, EC 1.14.13.172). Catalysed by naphthalene 1,2-dioxygenase ferredoxin component: X636_05140; naphthalene 1,2-dioxygenase ferredoxin reductase component: X636_05155; salicylate 5-hydroxylase large subunit: X636_05150; salicylate 5-hydroxylase small subunit: X636_05145. Alternatively: Salicylate + NADPH + Oxygen + H+ <=> 2,5-Dihydroxybenzoate + NADP+ + H2O (R07710, EC 1.14.13.172). Catalysed by naphthalene 1,2-dioxygenase ferredoxin component: X636_05140; naphthalene 1,2-dioxygenase ferredoxin reductase component: X636_05155; salicylate 5-hydroxylase large subunit: X636_05150; salicylate 5-hydroxylase small subunit: X636_05145.

Reaction sequence 58
1. L-Proline <=> (S)-1-Pyrroline-5-carboxylate. L-Proline + Quinone <=> (S)-1-Pyrroline-5-carboxylate + Hydroquinone (R01253, EC 1.5.5.2). Catalysed by RHH-type transcriptional regulator, proline utilization regulon repressor / proline dehydrogenase / delta 1-pyrroline-5-carboxylate dehydrogenase: putA (X636_09830).
2. (S)-1-Pyrroline-5-carboxylate <=> L-Glutamate 5-semialdehyde. L-Glutamate 5-semialdehyde <=> (S)-1-Pyrroline-5-carboxylate + H2O (R03314). Non-enzymatic.
3. L-Glutamate 5-semialdehyde <=> L-Glutamate. L-Glutamate 5-semialdehyde + NADP+ + H2O <=> L-Glutamate + NADPH + H+ (R13148, EC 1.2.1.88). Catalysed by RHH-type transcriptional regulator, proline utilization regulon repressor / proline dehydrogenase / delta 1-pyrroline-5-carboxylate dehydrogenase: putA.

Reaction sequence 59 (genes listed for only part of it)
1. beta-D-Glucose 6-phosphate <=> D-Glucono-1,5-lactone 6-phosphate. Reaction R02736 (X636_15970), as in step 1 of reaction sequence 39. Alternatively: beta-D-Glucose 6-phosphate + NAD+ <=> D-Glucono-1,5-lactone 6-phosphate + NADH + H+ (R10907, EC 1.1.1.363). Catalysed by glucose-6-phosphate 1-dehydrogenase: X636_15970.
2. D-Glucono-1,5-lactone 6-phosphate <=> 6-Phospho-D-gluconate. Reaction R02035 (X636_15975), as in step 2 of reaction sequence 39.
3. 6-Phospho-D-gluconate <=> D-Ribulose 5-phosphate. Reaction R01528 or R10221. No gene is listed for this step.
4. D-Ribulose 5-phosphate <=> D-Xylulose 5-phosphate. Reaction R01529 (X636_08000), as in step 4 of reaction sequence 31.
5. From the product of step 3: D-Ribulose 5-phosphate <=> D-Ribose 5-phosphate. Reaction R01056 (X636_21275), as in step 5 of reaction sequence 31.
6. D-Ribose 5-phosphate + D-Xylulose 5-phosphate <=> Sedoheptulose 7-phosphate + D-Glyceraldehyde 3-phosphate. Reaction R01641 (X636_07160), as in step 3 of reaction sequence 31.
7. Sedoheptulose 7-phosphate + D-Glyceraldehyde 3-phosphate <=> D-Erythrose 4-phosphate + D-Fructose 6-phosphate. Reaction R08575 (X636_21270), as in step 2 of reaction sequence 31.
8. D-Erythrose 4-phosphate + D-Xylulose 5-phosphate <=> D-Fructose 6-phosphate + D-Glyceraldehyde 3-phosphate. Reaction R01067 (X636_07160), as in step 1 of reaction sequence 31.
9. D-Fructose 6-phosphate <=> alpha-D-Glucose 6-phosphate. alpha-D-Glucose 6-phosphate <=> D-Fructose 6-phosphate (R13199, EC 5.3.1.9). Catalysed by glucose-6-phosphate isomerase: X636_24240.
10. alpha-D-Glucose 6-phosphate <=> beta-D-Glucose 6-phosphate (R02739, EC 5.3.1.9). Catalysed by glucose-6-phosphate isomerase: X636_24240.

Reaction sequence 60
1. UDP-N-acetyl-alpha-D-glucosamine <=> UDP-3-O-(3-hydroxytetradecanoyl)-N-acetylglucosamine. (3R)-3-Hydroxytetradecanoyl-[acyl-carrier protein] + UDP-N-acetyl-alpha-D-glucosamine <=> Acyl-carrier protein + UDP-3-O-(3-hydroxytetradecanoyl)-N-acetylglucosamine (R04567, EC 2.3.1.129). Catalysed by UDP-N-acetylglucosamine acyltransferase: X636_21865.
2. UDP-3-O-(3-hydroxytetradecanoyl)-N-acetylglucosamine <=> UDP-3-O-(3-hydroxytetradecanoyl)-D-glucosamine. UDP-3-O-(3-hydroxytetradecanoyl)-N-acetylglucosamine + H2O <=> UDP-3-O-(3-hydroxytetradecanoyl)-D-glucosamine + Acetate (R04587, EC 3.5.1.108). Catalysed by UDP-3-O-[3-hydroxymyristoyl] N-acetylglucosamine deacetylase: X636_07815.
3. UDP-3-O-(3-hydroxytetradecanoyl)-D-glucosamine <=> UDP-2,3-bis(3-hydroxytetradecanoyl)glucosamine. UDP-3-O-(3-hydroxytetradecanoyl)-D-glucosamine + (3R)-3-Hydroxytetradecanoyl-[acyl-carrier protein] <=> UDP-2,3-bis(3-hydroxytetradecanoyl)glucosamine + Acyl-carrier protein (R04550, EC 2.3.1.191). Catalysed by UDP-3-O-[3-hydroxymyristoyl] glucosamine N-acyltransferase: X636_21855.
4. UDP-2,3-bis(3-hydroxytetradecanoyl)glucosamine <=> Lipid X. UDP-2,3-bis(3-hydroxytetradecanoyl)glucosamine + H2O <=> UMP + Lipid X (R04549, EC 3.6.1.54). Catalysed by UDP-2,3-diacylglucosamine hydrolase: X636_20035.
5. UDP-2,3-bis(3-hydroxytetradecanoyl)glucosamine + Lipid X <=> Lipid A disaccharide. UDP-2,3-bis(3-hydroxytetradecanoyl)glucosamine + Lipid X <=> UDP + Lipid A disaccharide (R04606, EC 2.4.1.182). Catalysed by lipid-A-disaccharide synthase: X636_21870.
6. Lipid A disaccharide <=> 2,3,2'3'-Tetrakis(3-hydroxytetradecanoyl)-D-glucosaminyl-1,6-beta-D-glucosamine 1,4'-bisphosphate. ATP + Lipid A disaccharide <=> ADP + 2,3,2'3'-Tetrakis(3-hydroxytetradecanoyl)-D-glucosaminyl-1,6-beta-D-glucosamine 1,4'-bisphosphate (R04657, EC 2.7.1.130). Catalysed by tetraacyldisaccharide 4'-kinase: X636_05230.
7. 2,3,2'3'-Tetrakis(3-hydroxytetradecanoyl)-D-glucosaminyl-1,6-beta-D-glucosamine 1,4'-bisphosphate <=> 3-Deoxy-D-manno-octulosonyl-lipid IV(A). 2,3,2'3'-Tetrakis(3-hydroxytetradecanoyl)-D-glucosaminyl-1,6-beta-D-glucosamine 1,4'-bisphosphate + CMP-3-deoxy-D-manno-octulosonate <=> 3-Deoxy-D-manno-octulosonyl-lipid IV(A) + CMP (R04658, EC 2.4.99.12). Catalysed by 3-deoxy-D-manno-octulosonic-acid transferase: X636_06645.
8. 3-Deoxy-D-manno-octulosonyl-lipid IV(A) <=> KDO2-lipid IVA. 3-Deoxy-D-manno-octulosonyl-lipid IV(A) + CMP-3-deoxy-D-manno-octulosonate <=> KDO2-lipid IVA + CMP (R05074, EC 2.4.99.13). Catalysed by 3-deoxy-D-manno-octulosonic-acid transferase: X636_06645.

Name of this pathway: Metabolic pathways - Pandoraea pnomenusa
KEGG pathway prb01100
